Achromobacter xylosoxidans GCA_001810925.1 (cristalzucsd/Achromobacter_xylosoxidans): Cysteine Metabolism
Organism: Achromobacter xylosoxidans
13 reactions and 32 genes.
The model file names no subsystems; reactions are grouped by the subsystem or pathway that their identifiers have in BiGG, VMH, KEGG or MetaCyc, so a group may be only a fragment of its pathway.

1. Sulfate adenyltransferase, EC 2.7.7.4
   ATP + H2O + Sulfate + GTP -> Phosphate + GDP + Diphosphate + Adenosine 5'-phosphosulfate  (cytoplasm)
   Genes: G_OFL32390__46__1 and G_OFL32391__46__1

2. Adenylyl-sulfate kinase, EC 2.7.1.25
   ATP + Adenosine 5'-phosphosulfate -> H+ + ADP + 3'-Phosphoadenylyl sulfate  (cytoplasm)

3. Phosphoadenylyl-sulfate reductase (thioredoxin), EC 1.8.4.8
   3'-Phosphoadenylyl sulfate + Reduced thioredoxin -> 2 H+ + Sulfite + Oxidized thioredoxin + Adenosine 3',5'-bisphosphate  (cytoplasm)
   Genes: (G_OFL32389__46__1 and G_OFL33458__46__1) or G_OFL36274__46__1

4. 3',5'-bisphosphate nucleotidase, EC 3.1.3.7, 3.1.3.97
   Adenosine 3',5'-bisphosphate + H2O -> Phosphate + AMP  (cytoplasm)

5. Sulfite reductase (NADPH2), EC 1.8.1.2
   5 H+ + Sulfite + 3 NADPH -> Hydrogen sulfide + 3 NADP+ + 3 H2O  (cytoplasm)
   Genes: G_OFL33245__46__1

6. Cysteine synthase, EC 2.5.1.47, 2.5.1.65
   Hydrogen sulfide + O-Acetyl-L-serine -> Acetate + H+ + L-Cysteine  (cytoplasm)
   Genes: G_OFL32427__46__1

7. Cysteine Desulfhydrase, EC 4.4.1.28, 4.4.1.8, 4.4.1.1
   L-Cysteine + H2O -> Ammonium + Hydrogen sulfide + Pyruvate  (cytoplasm)
   Genes: G_OFL40663__46__1 or G_OFL40823__46__1 or G_OFL41141__46__1 or G_OFL34455__46__1

8. Cysteine transaminase, EC 2.6.1.3, 2.6.1.1
   2-Oxoglutarate + L-Cysteine -> L-Glutamate + Mercaptopyruvate  (cytoplasm)
   Genes: G_OFL42782__46__1 or G_OFL37594__46__1 or G_OFL43123__46__1 or G_OFL43753__46__1 or G_OFL40828__46__1 or G_OFL40828__46__1 or G_OFL44174__46__1 or G_OFL44412__46__1 or G_OFL35510__46__1 or G_OFL33866__46__1 or G_OFL36616__46__1 or G_OFL36616__46__1 or G_OFL33196__46__1 or G_OFL34444__46__1

9. 3-mercaptopyruvate sulfurtransferase, EC 2.8.1.2
   Hydrogen cyanide + Mercaptopyruvate -> Thiocyanate + H+ + Pyruvate  (cytoplasm)
   Genes: G_OFL35164__46__1

10. Phosphoadenylyl-sulfate reductase (glutaredoxin), EC 1.8.4.8
   Glutaredoxin (reduced) + 3'-Phosphoadenylyl sulfate -> 2 H+ + Sulfite + Adenosine 3',5'-bisphosphate + Glutaredoxin (oxidized)  (cytoplasm)
   Genes: (G_OFL32389__46__1 and G_OFL33299__46__1) or (G_OFL33256__46__1 and G_OFL32389__46__1)

11. Serine O-acetyltransferase, EC 2.3.1.30
   L-Serine + Acetyl-CoA <-> O-Acetyl-L-serine + CoA  (cytoplasm)
   Genes: G_OFL34028__46__1

12. Alanyl aminopeptidase (cys-gly), EC 3.4.11.2, 3.4.13.18, 3.4.11.23, 3.4.11.1, 3.4.13.-
   Cys Gly + H2O -> L-Cysteine + Glycine  (cytoplasm)
   Genes: G_OFL32681__46__1 or G_OFL34911__46__1 or G_OFL36113__46__1 or G_OFL44041__46__1

13. D-cysteine desulfhydrase, EC 4.4.1.15
   D-Cysteine + H2O -> Ammonium + Hydrogen sulfide + Pyruvate  (cytoplasm)
   Genes: G_OFL32309__46__1

Genes: G_OFL40663__46__1, G_OFL40823__46__1, G_OFL41141__46__1, G_OFL34455__46__1, G_OFL32390__46__1, G_OFL32391__46__1, G_OFL34028__46__1, G_OFL32389__46__1, G_OFL33458__46__1, G_OFL36274__46__1, G_OFL33245__46__1, G_OFL35164__46__1, G_OFL32681__46__1, G_OFL34911__46__1, G_OFL36113__46__1, G_OFL44041__46__1, G_OFL33299__46__1, G_OFL33256__46__1, G_OFL32309__46__1, G_OFL42782__46__1, G_OFL37594__46__1, G_OFL43123__46__1, G_OFL43753__46__1, G_OFL40828__46__1, G_OFL44174__46__1, G_OFL44412__46__1, G_OFL35510__46__1, G_OFL33866__46__1, G_OFL36616__46__1, G_OFL33196__46__1, G_OFL34444__46__1, G_OFL32427__46__1